Inositol phosphate metabolism in an organism or community that the file does not name
Subsystem of AAA044D11_SEED_model (joshamilton/Hamilton_acI_2017), a genome-scale metabolic model of an organism or community that the file does not name. It holds 3 reactions and 2 genes.
The model file names no subsystems; reactions are grouped by the subsystem or pathway that their identifiers have in BiGG, VMH, KEGG or MetaCyc, so a group may be only a fragment of its pathway.

reaction | equation | compartment | EC | gene rule | PMID
myo-Inositol 4-phosphate phosphahydrolase | H2O + Inositol 4-phosphate -> L-Inositol + H+ + Phosphate | cytosol_0 | 3.1.3.25 | AAA044D11_CDS_1725 | -
2,4,6/3,5-Pentahydroxycyclohexanone hydro-lyase | 2-Inosose -> H2O + DKDI | cytosol_0 | 4.2.1.44 | AAA044D11_CDS_1617 | -
myo-Inositol 1-phosphate phosphahydrolase | Inositol 1-phosphate + H2O -> L-Inositol + H+ + Phosphate | cytosol_0 | 3.1.3.25 | AAA044D11_CDS_1725 | -

Genes: AAA044D11_CDS_1725, AAA044D11_CDS_1617